Omega-6 fatty acid metabolism in Homo sapiens
Subsystem of blankName (QuantitativeBiology/ai-hackathon-humangem), a genome-scale metabolic model of Homo sapiens. It holds 59 reactions and 38 genes.

- H+ + linoleoyl-CoA + NADPH + O2 → gamma-linolenoyl-CoA + 2 H2O + NADP+ in the cytosol. linoleoyl-CoA,ferrocytochrome b5:oxygen oxidoreductase (6,7 cis-dehydrogenating) (EC 1.14.19.3), encoded by FADS2 or FADS1 or FADS3.
- gamma-linolenoyl-CoA + H+ + malonyl-CoA → 3-oxo-dihomo-gamma-linolenoyl-CoA + CO2 + CoA in the cytosol. MAR02371 (EC 2.3.1.199), encoded by ELOVL5 or ELOVL1 or ELOVL4 or ELOVL3 or ELOVL7 or ELOVL6 or ELOVL2. PMID 10970790, 10970790.
- 3-oxo-dihomo-gamma-linolenoyl-CoA + H+ + NADPH → 3(S)-hydroxy-dihomo-gamma-linolenoyl-CoA + NADP+ in the cytosol. MAR02374, no gene assigned.
- 3(S)-hydroxy-dihomo-gamma-linolenoyl-CoA → H2O + trans-2-cis,cis,cis-8,11,14-eicosatetraenoyl-CoA in the cytosol. MAR02376, no gene assigned.
- H+ + NADPH + trans-2-cis,cis,cis-8,11,14-eicosatetraenoyl-CoA → dihomo-gamma-linolenoyl-CoA + NADP+ in the cytosol. MAR02378 (EC 1.3.1.93), encoded by TECR or TECRL. PMID 10970790, 10970790.
- dihomo-gamma-linolenoyl-CoA + H+ + NADPH + O2 → arachidonyl-CoA + 2 H2O + NADP+ in the cytosol. MAR02380 (EC 1.14.19.-), encoded by FADS2 or FADS1 or FADS3.
- arachidonyl-CoA + H+ + malonyl-CoA → 3-oxo-docosa-7,10,13,16-all-cis-tetraenoyl-CoA + CO2 + CoA in the cytosol. MAR02383 (EC 2.3.1.199), encoded by ELOVL5 or ELOVL1 or ELOVL4 or ELOVL3 or ELOVL7 or ELOVL6 or ELOVL2. PMID 10970790, 10970790.
- 3-oxo-docosa-7,10,13,16-all-cis-tetraenoyl-CoA + H+ + NADPH → 3(S)-hydroxy-docosa-7,10,13,16-all-cis-tetraenoyl-CoA + NADP+ in the cytosol. MAR02387 (EC 1.1.1.330), encoded by HSD17B12. PMID 10970790, 10970790.
- 3(S)-hydroxy-docosa-7,10,13,16-all-cis-tetraenoyl-CoA → (2E,7Z,10Z,13Z,16Z)-docosapentaenoyl-CoA + H2O in the cytosol. MAR02389 (EC 4.2.1.134), encoded by HACD3 or HIGD2A or HACD1 or HACD4 or HACD2. PMID 10970790, 10970790.
- (2E,7Z,10Z,13Z,16Z)-docosapentaenoyl-CoA + H+ + NADPH → (7Z,10Z,13Z,16Z)-docosatetraenoyl-CoA + NADP+ in the cytosol. MAR02391, no gene assigned.
- (7Z,10Z,13Z,16Z)-docosatetraenoyl-CoA + H+ + NADPH + O2 → (4Z,7Z,10Z,13Z,16Z)-docosapentaenoyl-CoA + 2 H2O + NADP+ in the cytosol. MAR02393, no gene assigned.
- (7Z,10Z,13Z,16Z)-docosatetraenoyl-CoA + H+ + malonyl-CoA → 3-oxo-tetracosa-9,12,15,18-all-cis-tetraenoyl-CoA + CO2 + CoA in the cytosol. MAR02395 (EC 2.3.1.199), encoded by ELOVL5 or ELOVL1 or ELOVL4 or ELOVL3 or ELOVL7 or ELOVL6 or ELOVL2.
- 3-oxo-tetracosa-9,12,15,18-all-cis-tetraenoyl-CoA + H+ + NADPH → 3(S)-hydroxy-tetracosa-12,15,18,21-all-cis-tetraenoyl-CoA + NADP+ in the cytosol. MAR02397 (EC 1.1.1.330), encoded by HSD17B12. PMID 10970790, 10970790.
- 3(S)-hydroxy-tetracosa-12,15,18,21-all-cis-tetraenoyl-CoA → 2-trans-9,12,15,18-all-cis-tetracosapentaenoyl-CoA + H2O in the cytosol. MAR02399 (EC 4.2.1.134), encoded by HACD3 or HIGD2A or HACD1 or HACD4 or HACD2. PMID 10970790, 10970790.
- 2-trans-9,12,15,18-all-cis-tetracosapentaenoyl-CoA + H+ + NADPH → (9Z,12Z,15Z,18Z)-tetracosatetraenoyl-CoA + NADP+ in the cytosol. MAR02401 (EC 1.3.1.93), encoded by TECR or TECRL. PMID 10970790, 10970790, 10970790.
- (9Z,12Z,15Z,18Z)-tetracosatetraenoyl-CoA + H+ + NADPH + O2 → (6Z,9Z,12Z,15Z,18Z)-tetracosapentaenoyl-CoA + 2 H2O + NADP+ in the cytosol. MAR02403, no gene assigned.
- dihomo-gamma-linolenoyl-CoA + H+ + malonyl-CoA → 3-oxo-docosa-cis,cis,cis-10,13,16-trienoyl-CoA + CO2 + CoA in the cytosol. MAR02415 (EC 2.3.1.199), encoded by ELOVL5 or ELOVL1 or ELOVL4 or ELOVL3 or ELOVL7 or ELOVL6 or ELOVL2. PMID 10970790, 10970790.
- 3-oxo-docosa-cis,cis,cis-10,13,16-trienoyl-CoA + H+ + NADPH → 3(S)-hydroxy-10,13,16-all-cis-docosatrienoyl-CoA + NADP+ in the cytosol. MAR02417 (EC 1.1.1.330), encoded by HSD17B12. PMID 10970790, 10970790.
- 3(S)-hydroxy-10,13,16-all-cis-docosatrienoyl-CoA → H2O + trans,cis,cis,cis-2,10,13,16-docosatetraenoyl-CoA in the cytosol. MAR02419 (EC 4.2.1.134), encoded by HACD3 or HIGD2A or HACD1 or HACD4 or HACD2. PMID 10970790, 10970790.
- H+ + NADPH + trans,cis,cis,cis-2,10,13,16-docosatetraenoyl-CoA → 10,13,16-docosatrienoyl-CoA + NADP+ in the cytosol. MAR02421 (EC 1.3.1.93), encoded by TECR or TECRL. PMID 10970790, 10970790.
- (6Z,9Z,12Z,15Z,18Z)-tetracosapentaenoyl-CoA + FAD → FADH2 + trans-2-all-cis-6,9,12,15,18-tetracosahexaenoyl-CoA in the peroxisome. MAR02408 (EC 1.3.3.6), encoded by ACOX3 or ACOX1. PMID 11734209, 11734209.
- H2O + trans-2-all-cis-6,9,12,15,18-tetracosahexaenoyl-CoA → 3(S)-hydroxy-tetracosa-6,9,12,15,18-all-cis-pentaenoyl-CoA in the peroxisome. MAR02409 (EC 4.2.1.17), encoded by HADHA and EHHADH and ECI1 and ECI2. PMID 11734209, 11734209.
- 3(S)-hydroxy-tetracosa-6,9,12,15,18-all-cis-pentaenoyl-CoA + NAD+ → 3-oxo-all-cis-6,9,12,15,18-tetracosapentaenoyl-CoA + H+ + NADH in the peroxisome. MAR02410 (EC 1.1.1.35, 1.1.1.211), encoded by ACAA1 and EHHADH and HSD17B4. PMID 11734209, 11734209.
- 3-oxo-all-cis-6,9,12,15,18-tetracosapentaenoyl-CoA + CoA → (4Z,7Z,10Z,13Z,16Z)-docosapentaenoyl-CoA + acetyl-CoA in the peroxisome. (4Z,7Z,10Z,13Z,16Z)-docosapentaenoyl-CoA:acetyl-CoA C-acyltransferase (EC 2.3.1.16), encoded by ACAA1 and MYO5B. PMID 11734209, 11734209.
- (4Z,7Z,10Z)-hexadecatrienoyl-CoA + acetyl-CoA ⇌ 3-oxo-(6Z,9Z,12Z)-octadecatrienoyl-CoA + CoA in the peroxisome. MAR03469 (EC 2.3.1.16), encoded by ACAA1 and MYO5B. PMID 10407780, 7775433.
- 3(S)-hydroxy-(6Z,9Z,12Z)-octadecatrienoyl-CoA + NAD+ ⇌ 3-oxo-(6Z,9Z,12Z)-octadecatrienoyl-CoA + H+ + NADH in the peroxisome. MAR03468 (EC 1.1.1.35, 1.1.1.211), encoded by ACAA1 and EHHADH and HSD17B4. PMID 10407780, 7775433.
- H+ + linoleoyl-CoA + malonyl-CoA → 3-oxoeicosa-cis,cis-11,14-dienoyl-CoA + CO2 + CoA in the cytosol. MAR02423 (EC 2.3.1.199), encoded by ELOVL5 or ELOVL1 or ELOVL4 or ELOVL3 or ELOVL7 or ELOVL6 or ELOVL2. PMID 10970790, 10970790.
- 3-oxoeicosa-cis,cis-11,14-dienoyl-CoA + H+ + NADPH → (3S)-hydroxy-eicosa-cis,cis-11,14-dienoyl-CoA + NADP+ in the cytosol. MAR02426 (EC 1.1.1.330), encoded by HSD17B12. PMID 10970790, 10970790.
- (3S)-hydroxy-eicosa-cis,cis-11,14-dienoyl-CoA → H2O + trans,cis,cis-2,11,14-eicosatrienoyl-CoA in the cytosol. MAR02428 (EC 4.2.1.134), encoded by HACD3 or HIGD2A or HACD1 or HACD4 or HACD2. PMID 10970790, 10970790.
- H+ + NADPH + trans,cis,cis-2,11,14-eicosatrienoyl-CoA → (11Z,14Z)-eicosadienoyl-CoA + NADP+ in the cytosol. MAR02430 (EC 1.3.1.93), encoded by TECR or TECRL. PMID 10970790, 10970790.
- (11Z,14Z)-eicosadienoyl-CoA + H+ + malonyl-CoA → 3-oxodocasa-cis,cis-13,16-dienoyl-CoA + CO2 + CoA in the cytosol. MAR02433 (EC 2.3.1.199), encoded by ELOVL5 or ELOVL1 or ELOVL4 or ELOVL3 or ELOVL7 or ELOVL6 or ELOVL2. PMID 10970790, 10970790.
- 3-oxodocasa-cis,cis-13,16-dienoyl-CoA + H+ + NADPH → (3S)-hydroxy-docasa-cis,cis-13,16-dienoyl-CoA + NADP+ in the cytosol. MAR02434 (EC 1.1.1.330), encoded by HSD17B12. PMID 10970790, 10970790.
- (3S)-hydroxy-docasa-cis,cis-13,16-dienoyl-CoA → H2O + trans,cis,cis-2,13,16-docasatrienoyl-CoA in the cytosol. MAR02435 (EC 4.2.1.134), encoded by HACD3 or HIGD2A or HACD1 or HACD4 or HACD2. PMID 10970790, 10970790.
- H+ + NADPH + trans,cis,cis-2,13,16-docasatrienoyl-CoA → (13Z,16Z)-docosadienoyl-CoA + NADP+ in the cytosol. MAR02436 (EC 1.3.1.93), encoded by TECR or TECRL. PMID 10970790, 10970790.
- arachidonyl-CoA + FAD → 2-trans-cis,cis,cis,cis-4,8,11,14-eicosapentaenoyl-CoA + FADH2 in the mitochondria. MAR03444 (EC 1.3.8.7, 1.3.8.8, 1.3.8.9, 1.3.99.-), encoded by ACADVL or ACADL or ACADM or ACAD9. PMID 10407780, 7775433.
- 2-trans-cis,cis,cis,cis-4,8,11,14-eicosapentaenoyl-CoA → trans-3-cis-5,8,11,14-eicosapentaenoyl-CoA in the mitochondria. MAR03445 (EC 5.3.3.8), encoded by ECI1 or ECI2. PMID 7775433, 10407780, 7775433, 10407780.
- 2-trans-cis,cis,cis,cis-4,8,11,14-eicosapentaenoyl-CoA + H+ + NADPH → NADP+ + trans-3-cis-8,11,14-eicosatetraenoyl-CoA in the mitochondria. MAR03446 (EC 1.3.1.34), encoded by DECR1. PMID 10407780, 7775433.
- trans-3-cis-8,11,14-eicosatetraenoyl-CoA → trans-2-cis,cis,cis-8,11,14-eicosatetraenoyl-CoA in the mitochondria. MAR03447 (EC 5.3.3.8, 5.3.3.-), encoded by ECH1 or ECI1 or ECI2. PMID 10407780, 7775433.
- H2O + trans-2-cis,cis,cis-8,11,14-eicosatetraenoyl-CoA → 3(S)-hydroxy-dihomo-gamma-linolenoyl-CoA in the mitochondria. MAR03449 (EC 4.2.1.17), encoded by HADHA. PMID 7775433, 10407780, 10970790, 10970790.
- 3(S)-hydroxy-dihomo-gamma-linolenoyl-CoA + NAD+ → 3-oxo-dihomo-gamma-linolenoyl-CoA + H+ + NADH in the mitochondria. MAR03450 (EC 1.1.1.35, 1.1.1.211), encoded by HSD17B10 and HADHA and HADH. PMID 7775433, 10407780, 10970790, 10970790.
- dihomo-gamma-linolenoyl-CoA + FAD → FADH2 + trans-2-cis,cis,cis-8,11,14-eicosatetraenoyl-CoA in the mitochondria. MAR03448 (EC 1.3.8.7, 1.3.8.8, 1.3.8.9, 1.3.99.-), encoded by ACADVL or ACADL or ACADM or ACAD9.
- FAD + gamma-linolenoyl-CoA → (2E,6Z,9Z,12Z)-octadecatetraenoyl-CoA + FADH2 in the mitochondria. MAR03452 (EC 1.3.8.7, 1.3.8.8, 1.3.8.9, 1.3.99.-), encoded by ACADVL or ACADL or ACADM or ACAD9. PMID 10407780, 7775433.
- (2E,6Z,9Z,12Z)-octadecatetraenoyl-CoA + H2O → 3(S)-hydroxy-(6Z,9Z,12Z)-octadecatrienoyl-CoA in the mitochondria. MAR03453 (EC 4.2.1.17), encoded by HADHA. PMID 10407780, 7775433.
- 3(S)-hydroxy-(6Z,9Z,12Z)-octadecatrienoyl-CoA + NAD+ ⇌ 3-oxo-(6Z,9Z,12Z)-octadecatrienoyl-CoA + H+ + NADH in the mitochondria. MAR03454 (EC 1.1.1.35, 1.1.1.211), encoded by HSD17B10 and HADHA and HADH. PMID 10407780, 7775433.
- (4Z,7Z,10Z)-hexadecatrienoyl-CoA + acetyl-CoA ⇌ 3-oxo-(6Z,9Z,12Z)-octadecatrienoyl-CoA + CoA in the mitochondria. MAR03455 (EC 2.3.1.16, 1.1.1.211), encoded by HADHA and HADHB and ACAA2. PMID 10407780, 7775433.
- (4Z,7Z,10Z)-hexadecatrienoyl-CoA + O2 → (2E,4Z,7Z,10Z)-hexadecatetraenoyl-CoA + H2O2 in the mitochondria. MAR03456 (EC 1.3.8.7, 1.3.8.8, 1.3.8.9, 1.3.99.-), encoded by ACADVL or ACADL or ACADM or ACAD9. PMID 10407780, 7775433.
- (2E,4Z,7Z,10Z)-hexadecatetraenoyl-CoA + H+ + NADPH ⇌ (3Z,7Z,10Z)-hexadecatrienoyl-CoA + NADP+ in the mitochondria. MAR03457 (EC 1.3.1.34), encoded by DECR1. PMID 10407780, 7775433.
- (3Z,7Z,10Z)-hexadecatrienoyl-CoA → trans,cis,cis-2,7,10-hexadecatrienoyl-CoA in the mitochondria. MAR03458 (EC 5.3.3.8), encoded by ECI1 or ECI2. PMID 10407780, 7775433.
- arachidonyl-CoA + FAD → 2-trans-cis,cis,cis,cis-4,8,11,14-eicosapentaenoyl-CoA + FADH2 in the peroxisome. MAR03459 (EC 1.3.3.6), encoded by ACOX3 or ACOX1. PMID 10407780, 7775433.
- 2-trans-cis,cis,cis,cis-4,8,11,14-eicosapentaenoyl-CoA → trans-3-cis-5,8,11,14-eicosapentaenoyl-CoA in the peroxisome. MAR03460 (EC 5.3.3.8), encoded by HADHA and EHHADH and ECI1 and ECI2. PMID 7775433, 10407780, 7775433, 10407780.
- 2-trans-cis,cis,cis,cis-4,8,11,14-eicosapentaenoyl-CoA + H+ + NADPH → NADP+ + trans-3-cis-8,11,14-eicosatetraenoyl-CoA in the peroxisome. MAR03461 (EC 1.3.1.34), encoded by DECR2. PMID 10407780, 7775433.
- trans-3-cis-8,11,14-eicosatetraenoyl-CoA → trans-2-cis,cis,cis-8,11,14-eicosatetraenoyl-CoA in the peroxisome. MAR03462 (EC 5.3.3.8), encoded by HADHA and EHHADH and ECI1 and ECI2. PMID 10407780, 7775433.
- H2O + trans-2-cis,cis,cis-8,11,14-eicosatetraenoyl-CoA → 3(S)-hydroxy-dihomo-gamma-linolenoyl-CoA in the peroxisome. MAR03463 (EC 4.2.1.17), encoded by HADHA and EHHADH and ECI1 and ECI2. PMID 7775433, 10407780, 10970790, 10970790.
- 3(S)-hydroxy-dihomo-gamma-linolenoyl-CoA + NAD+ → 3-oxo-dihomo-gamma-linolenoyl-CoA + H+ + NADH in the peroxisome. MAR03464 (EC 1.1.1.35, 1.1.1.211), encoded by ACAA1 and EHHADH and HSD17B4. PMID 7775433, 10407780, 10970790, 10970790.
- FAD + gamma-linolenoyl-CoA → (2E,6Z,9Z,12Z)-octadecatetraenoyl-CoA + FADH2 in the peroxisome. MAR03466 (EC 1.3.3.6), encoded by ACOX3 or ACOX1. PMID 10407780, 7775433.
- (2E,6Z,9Z,12Z)-octadecatetraenoyl-CoA + H2O → 3(S)-hydroxy-(6Z,9Z,12Z)-octadecatrienoyl-CoA in the peroxisome. MAR03467 (EC 4.2.1.17), encoded by HADHA and EHHADH and ECI1 and ECI2. PMID 10407780, 7775433.
- (4Z,7Z,10Z)-hexadecatrienoyl-CoA + FAD → (2E,4Z,7Z,10Z)-hexadecatetraenoyl-CoA + FADH2 in the peroxisome. MAR03470 (EC 1.3.3.6), encoded by ACOX3 or ACOX1. PMID 10407780, 7775433.
- (2E,4Z,7Z,10Z)-hexadecatetraenoyl-CoA + H+ + NADPH ⇌ (3Z,7Z,10Z)-hexadecatrienoyl-CoA + NADP+ in the peroxisome. MAR03471 (EC 1.3.1.34), encoded by DECR2. PMID 10407780, 7775433.
- (3Z,7Z,10Z)-hexadecatrienoyl-CoA → trans,cis,cis-2,7,10-hexadecatrienoyl-CoA in the peroxisome. MAR03472 (EC 5.3.3.8), encoded by HADHA and EHHADH and ECI1 and ECI2. PMID 10407780, 7775433.